Lactobacillus uvarum DSM 19971 (Tjmoutinho/Lactobacillus): Fatty acid elongation
Organism: Liquorilactobacillus uvarum DSM 19971
6 reactions and 1 gene.
The model file names no subsystems; reactions are grouped by the subsystem or pathway that their identifiers have in BiGG, VMH, KEGG or MetaCyc, so a group may be only a fragment of its pathway.

reaction | equation | compartment | EC | gene rule | PMID
rxn03248_c: Hexanoyl-CoA:acetyl-CoA C-acyltransferase | Acetyl-CoA + Hexanoyl-CoA <-> CoA + 3-Oxooctanoyl-CoA | cytosol | 2.3.1.16 | 1423812_._3_._peg_._1844 | -
rxn02680_c: Octanoyl-CoA:acetyl-CoA C-acyltransferase | Acetyl-CoA + Octanoyl-CoA <-> CoA + 3-Oxodecanoyl-CoA | cytosol | 2.3.1.16 | 1423812_._3_._peg_._1844 | -
rxn02804_c: myristoyl-CoA:acetylCoA C-myristoyltransferase | Acetyl-CoA + Myristoyl-CoA <-> CoA + 3-Oxopalmitoyl-CoA | cytosol | 2.3.1.155, 2.3.1.16 | 1423812_._3_._peg_._1844 | -
rxn03243_c: Decanoyl-CoA:acetyl-CoA C-acyltransferase | Acetyl-CoA + Decanoyl-CoA <-> CoA + 3-Oxododecanoyl-CoA | cytosol | 2.3.1.16 | 1423812_._3_._peg_._1844 | -
rxn00874_c: butanoyl-CoA:acetyl-CoA C-butanoyltransferase | Acetyl-CoA + Butyryl-CoA <-> CoA + 3-Oxohexanoyl-CoA | cytosol | 2.3.1.16, 2.3.1.9 | 1423812_._3_._peg_._1844 or 1423812_._3_._peg_._1844 | -
rxn06510_c: Lauroyl-CoA:acetyl-CoA C-acyltransferase | Acetyl-CoA + Lauroyl-CoA <-> CoA + 3-Oxotetradecanoyl-CoA | cytosol | 2.3.1.16 | 1423812_._3_._peg_._1844 | -